Gut microbiome atlas model msp_1111: Purine metabolism
Organism: [Clostridium] sp. CAG:568 (metagenomic species pangenome msp_1111)
59 reactions.
The model file names no subsystems; reactions are grouped by the subsystem or pathway that their identifiers have in BiGG, VMH, KEGG or MetaCyc, so a group may be only a fragment of its pathway.

reaction | equation | compartment | EC | gene rule | PMID
ATP phosphohydrolase (protein-secreting) | H2O + ATP => ADP + Phosphate + H+ | cytosol | 3.6.1.3, 3.6.1.5, 3.6.1.8, 3.6.1.15, 3.6.3.1, 3.6.3.2, 3.6.3.3, 3.6.3.4, 3.6.3.5, 3.6.3.6, 3.6.3.7, 3.6.3.8, 3.6.3.9, 3.6.3.10, 3.6.3.11, 3.6.3.12, 3.6.3.14, 3.6.3.15, 3.6.3.16, 3.6.3.17, 3.6.3.18, 3.6.3.19, 3.6.3.20, 3.6.3.21, 3.6.3.22, 3.6.3.23, 3.6.3.24, 3.6.3.25, 3.6.3.26, 3.6.3.27, 3.6.3.28, 3.6.3.29, 3.6.3.30, 3.6.3.31, 3.6.3.32, 3.6.3.33, 3.6.3.34, 3.6.3.35, 3.6.3.36, 3.6.3.37, 3.6.3.38, 3.6.3.39, 3.6.3.40, 3.6.3.41, 3.6.3.42, 3.6.3.43, 3.6.3.44, 3.6.3.46, 3.6.3.47, 3.6.3.48, 3.6.3.49, 3.6.3.50, 3.6.3.51, 3.6.3.52, 3.6.3.53, 3.6.4.1, 3.6.4.2, 3.6.4.3, 3.6.4.4, 3.6.4.5, 3.6.4.6, 3.6.4.7, 3.6.4.8, 3.6.4.9, 3.6.4.10, 3.6.4.11, 3.6.1.- | - | -
ATP pyrophosphate-lyase (cyclizing) | ATP => PPi + cAMP | cytosol | 4.6.1.1 | - | -
ATP:AMP phosphotransferase | ATP + AMP <=> 2 ADP | cytosol | 2.7.4.3 | - | -
AMP phosphoribohydrolase | H2O + AMP <=> ribose-5-phosphate + Adenine | cytosol | 3.2.2.4 | - | -
AMP:pyrophosphate phosphoribosyltransferase | PRPP + Adenine => PPi + AMP | cytosol | 2.4.2.7, 2.4.2.8 | - | -
Adenosine:orthophosphate ribosyltransferase | Phosphate + H+ + Adenosine <=> Adenine + Ribose 1-phosphate | cytosol | 2.4.2.1 | - | -
Deoxyadenosine:orthophosphate ribosyltransferase | Phosphate + H+ + Deoxyadenosine <=> Adenine + deoxyribose-1-phosphate | cytosol | 2.4.2.1, 2.4.2.4 | - | -
Deoxyguanosine:orthophosphate ribosyltransferase | Phosphate + H+ + Deoxyguanosine <=> Guanine + deoxyribose-1-phosphate | cytosol | 2.4.2.1, 2.4.2.4 | - | -
GMP:pyrophosphate phosphoribosyltransferase | PRPP + Guanine => PPi + GMP | cytosol | 2.4.2.7, 2.4.2.8, 2.4.2.22 | - | -
ATP:(d)GMP phosphotransferase | ATP + GMP <=> ADP + GDP | cytosol | 2.7.4.8 | - | -
Guanosine 5'-monophosphate phosphohydrolase | H2O + GMP => Phosphate + H+ + Guanosine | cytosol | 3.1.3.5, 3.1.3.5 | - | -
guanosine:orthophosphate ribosyltransferase | Phosphate + H+ + Guanosine <=> Guanine + Ribose 1-phosphate | cytosol | 2.4.2.1, 2.4.2.15 | - | -
Guanine aminohydrolase | H2O + H+ + Guanine => NH3 + XAN | cytosol | 3.5.4.3 | - | -
XMP:pyrophosphate phosphoribosyltransferase | PRPP + XAN => PPi + XMP | cytosol | 2.4.2.22, 2.4.2.8 | - | -
IMP:NAD+ oxidoreductase | H2O + NAD + IMP <=> NADH + H+ + XMP | cytosol | 1.1.1.205 | - | -
Xanthosine-5'-phosphate:ammonia ligase (AMP-forming) | ATP + NH3 + XMP <=> PPi + AMP + H+ + GMP | cytosol | 6.3.4.1, 6.3.5.2 | - | -
Xanthosine-5'-phosphate:L-glutamine amido-ligase (AMP-forming) | H2O + ATP + L-Glutamine + XMP => PPi + AMP + L-Glutamate + H+ + GMP | cytosol | 6.3.5.2 | - | -
Xanthosine 5'-phosphate phosphohydrolase | H2O + XMP => Phosphate + H+ + Xanthosine | cytosol | 3.1.3.5, 3.1.3.5 | - | -
Xanthosine:orthophosphate ribosyltransferase | Phosphate + H+ + Xanthosine <=> XAN + Ribose 1-phosphate | cytosol | 2.4.2.1 | - | -
inosine:orthophosphate ribosyltransferase | Phosphate + H+ + Inosine <=> HYXN + Ribose 1-phosphate | cytosol | 2.4.2.1, 2.4.2.15 | - | -
IMP:pyrophosphate phosphoribosyltransferase | PRPP + HYXN => PPi + IMP | cytosol | 2.4.2.8 | - | -
Inosine 5'-monophosphate phosphohydrolase | H2O + IMP => Phosphate + H+ + Inosine | cytosol | 3.1.3.5, 3.1.3.5 | - | -
IMP 1,2-hydrolase (decyclizing) | H2O + IMP <=> FAICAR | cytosol | 3.5.4.10 | - | -
IMP:L-aspartate ligase (GDP-forming) | GTP + L-Aspartate + IMP <=> Phosphate + GDP + 2 H+ + Adenylosuccinate | cytosol | 6.3.4.4 | - | -
N6-(1,2-Dicarboxyethyl)AMP AMP-lyase | Adenylosuccinate <=> AMP + Fumarate | cytosol | 4.3.2.2 | - | -
1-(5'-Phosphoribosyl)-5-amino-4-(N-succinocarboxamide)-imidazole | SAICAR <=> Fumarate + AICAR | cytosol | 4.3.2.2 | - | -
10-Formyltetrahydrofolate:5'-phosphoribosyl-5-amino-4- | 10-Formyltetrahydrofolate + AICAR => Tetrahydrofolate + FAICAR | cytosol | 2.1.2.3 | - | -
Deoxyinosine:orthophosphate ribosyltransferase | Phosphate + H+ + Deoxyinosine <=> HYXN + deoxyribose-1-phosphate | cytosol | 2.4.2.1, 2.4.2.4 | - | -
Adenosine 5'-monophosphate phosphohydrolase | H2O + AMP => Phosphate + H+ + Adenosine | cytosol | 3.1.3.5, 3.1.3.5 | - | -
ATP:adenosine 5'-phosphotransferase | ATP + Adenosine => ADP + AMP | cytosol | 2.7.1.20, 2.7.1.74 | - | -
P1,P4-Bis(5'-adenosyl) tetraphosphate nucleotidohydrolase | H2O + AppppA => ATP + AMP | cytosol | 3.6.1.17 | - | -
Guanosine 5'-triphosphate pyrophosphohydrolase | H2O + GTP => PPi + GMP | cytosol | 3.6.1.8, 3.6.1.19 | - | -
ATP:GTP 3'-pyrophosphotransferase | ATP + GTP => AMP + Guanosine 5'-triphosphate,3'-diphosphate | cytosol | 2.7.6.5 | - | -
Guanosine 3'-diphosphate 5'-triphosphate 5'-phosphohydrolase | H2O + Guanosine 5'-triphosphate,3'-diphosphate => Phosphate + H+ + Guanosine 3',5'-bis(diphosphate) | cytosol | 3.6.1.11, 3.6.1.40 | - | -
GTP:pyruvate O2-phosphotransferase | GDP + Phosphoenolpyruvate => Pyruvate + GTP | cytosol | 2.7.1.40 | - | -
GTP pyrophosphate-lyase (cyclizing) | GTP => PPi + cGMP | cytosol | 4.6.1.1, 4.6.1.2 | - | -
Inosine 5'-triphosphate pyrophosphohydrolase | H2O + ITP => PPi + IMP | cytosol | 3.6.1.8, 3.6.1.19 | - | -
ADPribose ribophosphohydrolase | H2O + ADPribose => AMP + ribose-5-phosphate | cytosol | 3.6.1.13 | - | -
5-Phosphoribosylamine:pyrophosphate phosphoribosyltransferase | H2O + L-Glutamine + PRPP => PPi + L-Glutamate + 5-Phosphoribosylamine | cytosol | 2.4.2.14 | - | -
5-Phospho-D-ribosylamine:glycine ligase (ADP-forming) | ATP + Glycine + 5-Phosphoribosylamine => ADP + Phosphate + H+ + GAR | cytosol | 6.3.4.13 | - | -
10-Formyltetrahydrofolate:5'-phosphoribosylglycinamide | 10-Formyltetrahydrofolate + GAR => H+ + Tetrahydrofolate + N-Formyl-GAR | cytosol | 2.1.2.2 | - | -
5'-Phosphoribosylformylglycinamide:L-glutamine amido-ligase | H2O + ATP + L-Glutamine + N-Formyl-GAR => ADP + Phosphate + L-Glutamate + H+ + 5'-Phosphoribosylformylglycinamidine | cytosol | 6.3.5.3 | - | -
2-(Formamido)-N1-(5-phosphoribosyl)acetamidine cyclo-ligase | ATP + 5'-Phosphoribosylformylglycinamidine <=> ADP + Phosphate + H+ + AIR | cytosol | 6.3.3.1 | - | -
P1,P4-Bis(5'-nucleosyl)-tetraphosphate nucleotidohydrolase | H2O + GppppG => GTP + GMP | cytosol | 3.6.1.17 | - | -
P1,P4-Bis(5'-nucleosyl)-tetraphosphate nucleotidohydrolase | H2O + XppppX => XMP + XTP | cytosol | 3.6.1.17 | - | -
XTP pyrophosphohydrolase | H2O + XTP => PPi + XMP | cytosol | 3.6.1.19 | - | -
2'-Deoxyinosine-5'-triphosphate pyrophosphohydrolase | H2O + dITP => PPi + dIMP | cytosol | 3.6.1.19 | - | -
2',3'-Cyclic AMP 3'-nucleotidohydrolase | H2O + 2',3'-Cyclic AMP => 3'-AMP | cytosol | 3.1.4.16 | - | -
3'-Adenosine monophosphate phosphohydrolase | H2O + 3'-AMP => Phosphate + H+ + Adenosine | cytosol | 3.1.3.6 | - | -
1-(5'-Phosphoribosyl)-5-amino-4-imidazolecarboxamide:pyrophosphate | PRPP + 5-Amino-4-imidazolecarboxyamide => PPi + AICAR | cytosol | 2.4.2.7 | - | -
2',3'-Cyclic GMP 3'-nucleotidohydrolase | H2O + 2',3'-Cyclic GMP => Gp | cytosol | 3.1.4.16 | - | -
Guanosine 3'-phosphate phosphohydrolase | H2O + Gp => Phosphate + H+ + Guanosine | cytosol | 3.1.3.6 | - | -
5-carboxyamino-1-(5-phospho-D-ribosyl)imidazole carboxymutase | 5'-Phosphoribosyl-4-carboxy-5-aminoimidazole => H+ + 5-phosphoribosyl-5-carboxyaminoimidazole | cytosol | 5.4.99.18 | - | -
Ribonucleotide reductase: GTP | GTP + trdrd => H2O + dGTP + trdox | cytosol | 1.17.4.2 | - | -
2'-Deoxyguanosine 5'-triphosphate pyrophosphohydrolase | H2O + dGTP => PPi + dGMP | cytosol | 3.6.1.19 | - | -
2'-Deoxyguanosine 5'-monophosphate phosphohydrolase | H2O + dGMP => Phosphate + H+ + Deoxyguanosine | cytosol | 3.1.3.5, 3.1.3.5 | - | -
dGTP triphosphohydrolase | H+ + Deoxyguanosine + Triphosphate => H2O + dGTP | cytosol | 3.1.5.1 | - | -
ATP:(d)GMP phosphotransferase | ATP + dGMP <=> ADP + dGDP | cytosol | 2.7.4.12, 2.7.4.8 | - | -
dATP:pyruvate O2-phosphotransferase | Phosphoenolpyruvate + dGDP => Pyruvate + dGTP | cytosol | 2.7.1.40 | - | -